Limonene and pinene degradation in Sulfolobus islandicus (strain Y.G.57.14 / Yellowstone #1)
Subsystem of Path2Models BMID000000141514, a genome-scale metabolic model of Sulfolobus islandicus (strain Y.G.57.14 / Yellowstone #1). It holds 1 reaction and 1 gene.
The model assigns no subsystems; reactions are grouped by the KEGG pathway of their KEGG reaction, so a group may be only a fragment of its pathway. Arrows are two-way because the pipeline did not curate directions.

1. Aldehyde:NAD+ oxidoreductase (MNXR4546_i), EC 1.2.1.3
   H2O + perillyl aldehyde + NAD(+) <=> 2 H(+) + NADH(2-) + perillate  (intracellular)
   Genes: aldhT
   KEGG R06366